reductive glycine pathway of autotrophic CO2 fixation in an organism or community that the file does not name
Subsystem of MGYG000311580.gff (ParkinsonLab/ChickenGIT_modeling), a genome-scale metabolic model of an organism or community that the file does not name. It holds 8 reactions and 3 genes.

1. Acetate:CoA ligase (AMP-forming) (rxn00175_c0), EC 6.2.1.1
   ATP + CoA + Acetate -> H+ + AMP + PPi + Acetyl-CoA  (cytosol)

2. pyruvate ferredoxin oxidoreductase (rxn05938_c0), EC 1.2.7.1
   CO2 + H+ + Acetyl-CoA + 2 Reducedferredoxin <-> Pyruvate + CoA + 2 Oxidizedferredoxin  (cytosol)

3. ATP:acetate phosphotransferase (rxn00225_c0), EC 2.7.2.1
   ATP + Acetate <-> ADP + Acetylphosphate  (cytosol)
   Genes: MGYG000311580_20_39319_38120

4. ATP:acetate adenylyltransferase (rxn00226_c0), EC 6.2.1.1
   ATP + Acetate -> PPi + Acetyl adenylate  (cytosol)

5. acetyl adenylate:CoA acetyltransferase (rxn00176_c0), EC 6.2.1.1
   CoA + Acetyl adenylate -> H+ + AMP + Acetyl-CoA  (cytosol)

6. Formate:tetrahydrofolate ligase (ADP-forming) (rxn00690_c0), EC 6.3.4.3
   ATP + Formate + Tetrahydrofolate -> ADP + Phosphate + 10-Formyltetrahydrofolate  (cytosol)
   Genes: MGYG000311580_7_23913_22264

7. 5,10-Methenyltetrahydrofolate 5-hydrolase(decyclizing) (rxn01211_c0), EC 3.5.4.9
   H2O + 5-10-Methenyltetrahydrofolate <-> H+ + 10-Formyltetrahydrofolate  (cytosol)
   Genes: MGYG000311580_22_7436_8272

8. 5,10-methylenetetrahydrofolate:NADP+ oxidoreductase (rxn00907_c0), EC 1.5.1.5
   NADP + 5-10-Methylenetetrahydrofolate <-> NADPH + 5-10-Methenyltetrahydrofolate  (cytosol)
   Genes: MGYG000311580_22_7436_8272